One subsystem of L_lactis_310 (DriesClose/Validation-PaRMMoSaHN), a genome-scale metabolic model of an organism or community that the file does not name: 36 reactions and 13 genes.

1. Ethanol:NAD+ oxidoreductase, EC 1.1.1.1
   NAD + Ethanol <-> H+ + NADH + Acetaldehyde  (cytosol)
   Genes: MAHDIM_12250

2. Glycerol:NAD+ oxidoreductase, EC 1.1.1.1
   NAD + Glycerol <-> H+ + NADH + D-Glyceraldehyde  (cytosol)
   Genes: MAHDIM_01965 or MAHDIM_02315 or MAHDIM_10890 or MAHDIM_12250

3. Retinol:NAD+ oxidoreductase, EC 1.1.1.1
   NAD + Retinol <-> H+ + NADH + Retinal  (cytosol)
   Genes: MAHDIM_00735 or MAHDIM_12250

4. Propane-1,3-diol:NAD+ 1-oxidoreductase, EC 1.1.1.1
   H+ + NADH + Propanal <-> NAD + Optal  (cytosol)
   Genes: MAHDIM_12250

5. Phenylethylalcohol:NAD+ oxidoreductase, EC 1.1.1.1
   NAD + 2-phenylethanol <-> H+ + NADH + alpha-Tolualdehyde  (cytosol)
   Genes: MAHDIM_12250

6. 4-Hydroxyphenylethanol:NAD+ oxidoreductase, EC 1.1.1.1
   NAD + Tyrosol <-> H+ + NADH + 4-Hydroxyphenylacetaldehyde  (cytosol)
   Genes: MAHDIM_12250

7. rxn03282, EC 1.1.1.1
   NAD + 5beta-Cholestane-3alpha,7alpha,26-triol <-> H+ + NADH + 3alpha,7alpha-Dihydroxy-5beta-cholestan-26-al  (cytosol)
   Genes: MAHDIM_12250

8. 3,4-Dihydroxyphenylethyleneglycol:NAD+ oxidoreductase, EC 1.1.1.1
   NAD + 3,4-Dihydroxyphenylethyleneglycol <-> H+ + NADH + 3,4-Dihydroxymandelaldehyde  (cytosol)
   Genes: MAHDIM_12250

9. 3-Methylbutanol:NAD(P) oxidoreductase, EC 1.1.1.1
   NAD + Isoamyl alcohol <-> H+ + NADH + 3-Methylbutanal  (cytosol)
   Genes: MAHDIM_12250

10. 1-hydroxymethylnaphthalene:NAD+ oxidoreductase, EC 1.1.1.1
   NAD + 1-Naphthalenemethanol <-> H+ + NADH + 1-Naphthaldehyde  (cytosol)
   Genes: MAHDIM_12250

11. (2-naphthyl)methanol:NAD+ oxidoreductase, EC 1.1.1.1
   NAD + (2-Naphthyl)methanol <-> H+ + NADH + 2-Naphthaldehyde  (cytosol)
   Genes: MAHDIM_12250

12. Trichloroethanol:NAD+ oxidoreductase, EC 1.1.1.1
   H+ + NADH + Chloral hydrate -> H2O + NAD + Trichloroethanol  (cytosol)
   Genes: MAHDIM_12250

13. alcophosphamide:NAD+ oxidoreductase, EC 1.1.1.1
   H+ + NADH + Aldophosphamide <-> NAD + Alcophosphamide  (cytosol)
   Genes: MAHDIM_12250

14. 2-phenyl-1,3-propanediol monocarbamate:NAD+ oxidoreductase, EC 1.1.1.1
   NAD + 2-Phenyl-1,3-propanediol monocarbamate <-> H+ + NADH + 3-Carbamoyl-2-phenylpropionaldehyde  (cytosol)
   Genes: MAHDIM_12250

15. 4-hydroxy-5-phenyltetrahydro-1,3-oxazin-2-one:NAD+ oxidoreductase, EC 1.1.1.1
   NAD + 4-Hydroxy-5-phenyltetrahydro-1,3-oxazin-2-one <-> H+ + NADH + 5-Phenyl-1,3-oxazinane-2,4-dione  (cytosol)
   Genes: MAHDIM_12250

16. trans-3-Chloro-2-propene-1-ol:NAD+ oxidoreductase, EC 1.1.1.1
   NAD + trans-3-Chloro-2-propene-1-ol <-> H+ + NADH + 3-Chloroallyl aldehyde  (cytosol)
   Genes: MAHDIM_12250

17. cis-3-Chloro-2-propene-1-ol:NAD+ oxidoreductase, EC 1.1.1.1
   NAD + cis-3-Chloro-2-propene-1-ol <-> H+ + NADH + cis-3-Chloroallyl aldehyde  (cytosol)
   Genes: MAHDIM_12250

18. (R)-2,3-Dihydroxy-3-methylbutanoate:NADP+ oxidoreductase (isomerizing), EC 1.1.1.86, 1.1.1.89
   NADP + (2R)-2,3-dihydroxy-3-methylbutanoate <-> H+ + NADPH + (2S)-2-hydroxy-2-methyl-3-oxobutanoate  (cytosol)
   Genes: MAHDIM_06905

19. (S)-2-Acetolactate pyruvate-lyase (carboxylating), EC 2.2.1.6, 4.1.3.18
   TPP + (2S)-2-hydroxy-2-methyl-3-oxobutanoate <-> Pyruvate + 2-Hydroxyethyl-ThPP  (cytosol)
   Genes: (MAHDIM_06735 or MAHDIM_06895 or MAHDIM_11745) and MAHDIM_06900

20. pyruvate:pyruvate acetaldehydetransferase (decarboxylating), EC 2.2.1.6, 4.1.3.18
   H+ + 2 Pyruvate -> CO2 + ALCTT  (cytosol)
   Genes: (MAHDIM_06735 or MAHDIM_06895 or MAHDIM_11745) and MAHDIM_06900

21. 2-Acetolactate pyruvate-lyase (carboxylating), EC 2.2.1.6, 4.1.3.18
   ALCTT + TPP <-> Pyruvate + 2-Hydroxyethyl-ThPP  (cytosol)
   Genes: (MAHDIM_06735 or MAHDIM_06895 or MAHDIM_11745) and MAHDIM_06900

22. pyruvate:thiamin diphosphate acetaldehydetransferase (decarboxylating), EC 2.2.1.6, 4.1.3.18
   H+ + Pyruvate + TPP -> CO2 + 2-Hydroxyethyl-ThPP  (cytosol)
   Genes: MAHDIM_00660 and (MAHDIM_00665 or MAHDIM_06900) and (MAHDIM_06735 or MAHDIM_06895 or MAHDIM_11745)

23. (S)-2-Aceto-2-hydroxybutanoate pyruvate-lyase (carboxylating), EC 2.2.1.6, 4.1.3.18
   2-Hydroxyethyl-ThPP + 2-Oxobutyrate <-> TPP + 2-Aceto-2-hydroxybutanoate  (cytosol)
   Genes: (MAHDIM_06735 or MAHDIM_06895 or MAHDIM_11745) and MAHDIM_06900

24. (S)-2-Aceto-2-hydroxybutanoate:NADP+ oxidoreductase (isomerizing), EC 1.1.1.86, 1.1.1.89
   2-Aceto-2-hydroxybutanoate <-> (R)-3-Hydroxy-3-methyl-2-oxopentanoate  (cytosol)
   Genes: MAHDIM_06905

25. (R)-2,3-Dihydroxy-3-methylpentanoate:NADP+ oxidoreductase (isomerizing), EC 1.1.1.86, 1.1.1.89
   NADP + 2,3-Dihydroxy-3-methylvalerate <-> H+ + NADPH + (R)-3-Hydroxy-3-methyl-2-oxopentanoate  (cytosol)
   Genes: MAHDIM_06905

26. ketol-acid reductoisomerase (2-Acetolactate), EC 1.1.1.86, 1.1.1.89
   H+ + NADPH + 2-Aceto-2-hydroxybutanoate <-> NADP + 2,3-Dihydroxy-3-methylvalerate  (cytosol)
   Genes: MAHDIM_06905

27. (R)-2,3-Dihydroxy-3-methylpentanoate hydro-lyase, EC 4.2.1.9
   2,3-Dihydroxy-3-methylvalerate -> H2O + 3MOP  (cytosol)
   Genes: MAHDIM_06890

28. (3S)-3-Methyl-2-oxopentanoate carboxy-lyase, EC 4.1.1.72
   H+ + 3MOP -> CO2 + 2-Methylbutanal  (cytosol)

29. dihydroxy-acid dehydratase (2,3-dihydroxy-3-methylpentanoate), EC 4.2.1.9
   2,3-Dihydroxy-3-methylvalerate -> H2O + (R)-2-Oxo-3-methylpentanoate  (cytosol)
   Genes: MAHDIM_06890

30. pyruvate:2-oxobutanoate acetaldehydetransferase (decarboxylating), EC 2.2.1.6, 4.1.3.18
   H+ + Pyruvate + 2-Oxobutyrate -> CO2 + 2-Aceto-2-hydroxybutanoate  (cytosol)
   Genes: (MAHDIM_06735 or MAHDIM_06895 or MAHDIM_11745) and MAHDIM_06900

31. pyruvate:pyruvate acetaldehydetransferase (decarboxylating), EC 2.2.1.6, 4.1.3.18
   H+ + 2 Pyruvate -> CO2 + (2S)-2-hydroxy-2-methyl-3-oxobutanoate  (cytosol)
   Genes: (MAHDIM_06735 or MAHDIM_06895 or MAHDIM_11745) and MAHDIM_06900

32. (S)-2-Acetolactate methylmutase, EC 1.1.1.86, 1.1.1.89
   (2S)-2-hydroxy-2-methyl-3-oxobutanoate <-> 2-Oxo-3-hydroxyisovalerate  (cytosol)
   Genes: MAHDIM_06905

33. (R)-2,3-Dihydroxy-3-methylbutanoate:NADP+ oxidoreductase (isomerizing), EC 1.1.1.86, 1.1.1.89
   NADP + 2,3-Dihydroxy-isovalerate <-> H+ + NADPH + 2-Oxo-3-hydroxyisovalerate  (cytosol)
   Genes: MAHDIM_06905

34. 2,3-Dihydroxy-3-methylbutanoate:NADP+ oxidoreductase (isomerizing), EC 1.1.1.86, 1.1.1.89
   H+ + ALCTT + NADPH -> NADP + 2,3-Dihydroxy-isovalerate  (cytosol)
   Genes: MAHDIM_06905

35. 2,3-Dihydroxy-3-methylbutanoate hydro-lyase, EC 4.2.1.9
   2,3-Dihydroxy-isovalerate -> H2O + 3-Methyl-2-oxobutanoate  (cytosol)
   Genes: MAHDIM_06890

36. (R)-2,3-Dihydroxy-3-methylbutanoate hydro-lyase, EC 4.2.1.9
   (2R)-2,3-dihydroxy-3-methylbutanoate -> H2O + 3-Methyl-2-oxobutanoate  (cytosol)
   Genes: MAHDIM_06890

Genes: MAHDIM_06735, MAHDIM_06895, MAHDIM_11745, MAHDIM_06900, MAHDIM_00660, MAHDIM_00665, MAHDIM_12250, MAHDIM_01965, MAHDIM_02315, MAHDIM_10890, MAHDIM_06890, MAHDIM_00735, MAHDIM_06905

Subsystem: pyruvate fermentation to isobutanol (engineered)